A KEGG organism pathway
Organism: Paracoccus saliphilus (Prokaryotes > Bacteria > Alphaproteobacteria > Paracoccus)
The steps and any description are KEGG's general ones. This genome's genes are matched to them by orthology.

Reaction sequence 1:
(1) Acetyl-CoA <=> Acetoacetyl-CoA. 2 Acetyl-CoA <=> CoA + Acetoacetyl-CoA (R00238, EC 2.3.1.16, 2.3.1.9). Catalysed by acetyl-CoA C-acetyltransferase: JHX88_01010, JHX88_01605, JHX88_13275, JHX88_13980, JHX88_14960, JHX88_18880, JHX88_19975.
(2) Acetoacetyl-CoA <=> (R)-3-Hydroxybutanoyl-CoA. (R)-3-Hydroxybutanoyl-CoA + NADP+ <=> Acetoacetyl-CoA + NADPH + H+ (R01977, EC 1.1.1.36). Catalysed by acetoacetyl-CoA reductase: phbB (JHX88_18885).
(3) (R)-3-Hydroxybutanoyl-CoA <=> Crotonoyl-CoA. (R)-3-Hydroxybutanoyl-CoA <=> Crotonoyl-CoA + H2O (R03027, EC 4.2.1.55). Catalysed by 3-hydroxybutyryl-CoA dehydratase: JHX88_10115.
(4) Crotonoyl-CoA => (2S)-Ethylmalonyl-CoA. (2S)-Ethylmalonyl-CoA + NADP+ <=> Crotonoyl-CoA + CO2 + NADPH + H+ (R09291, EC 1.3.1.85). Catalysed by crotonyl-CoA carboxylase/reductase: ccrA (JHX88_04440).
(5) (2S)-Ethylmalonyl-CoA <=> (2R)-Ethylmalonyl-CoA (R09979, EC 5.1.99.1). Catalysed by methylmalonyl-CoA/ethylmalonyl-CoA epimerase: mce (JHX88_16995).
(6) (2R)-Ethylmalonyl-CoA <=> (2S)-Methylsuccinyl-CoA (R09292, EC 5.4.99.63). Catalysed by ethylmalonyl-CoA mutase: JHX88_04430.
(7) (2S)-Methylsuccinyl-CoA => 2-Methylfumaryl-CoA. (2S)-Methylsuccinyl-CoA + Electron-transferring flavoprotein <=> 2-Methylfumaryl-CoA + Reduced electron-transferring flavoprotein (R09293, EC 1.3.8.12). Catalysed by (2S)-methylsuccinyl-CoA dehydrogenase: JHX88_05830.
(8) 2-Methylfumaryl-CoA <=> L-erythro-3-Methylmalyl-CoA. L-erythro-3-Methylmalyl-CoA <=> 2-Methylfumaryl-CoA + H2O (R05076, EC 4.2.1.148). Catalysed by 2-methylfumaryl-CoA hydratase: JHX88_13525.
(9) L-erythro-3-Methylmalyl-CoA <=> Propanoyl-CoA + Glyoxylate. Propanoyl-CoA + Glyoxylate <=> L-erythro-3-Methylmalyl-CoA (R00934, EC 4.1.3.24). Catalysed by malyl-CoA/(S)-citramalyl-CoA lyase: JHX88_01975, JHX88_17895, JHX88_20315.
(10) Glyoxylate <=> L-Malyl-CoA. L-Malyl-CoA <=> Acetyl-CoA + Glyoxylate (R00473, EC 4.1.3.24). Catalysed by malyl-CoA/(S)-citramalyl-CoA lyase: JHX88_01975, JHX88_17895, JHX88_20315.
(11) L-Malyl-CoA => (S)-Malate. L-Malyl-CoA + H2O <=> (S)-Malate + CoA (R10612, EC 3.1.2.30). Catalysed by (3S)-malyl-CoA thioesterase: JHX88_13540.
(12) From the product of step 9: Propanoyl-CoA => (S)-Methylmalonyl-CoA. ATP + Propanoyl-CoA + HCO3- <=> ADP + Orthophosphate + (S)-Methylmalonyl-CoA (R01859, EC 6.4.1.3). Catalysed by propionyl-CoA carboxylase alpha subunit: JHX88_11670; propionyl-CoA carboxylase beta subunit: JHX88_11645.
(13) (S)-Methylmalonyl-CoA => (R)-Methylmalonyl-CoA. (R)-Methylmalonyl-CoA <=> (S)-Methylmalonyl-CoA (R02765, EC 5.1.99.1). Catalysed by methylmalonyl-CoA/ethylmalonyl-CoA epimerase: mce.
(14) (R)-Methylmalonyl-CoA <=> Succinyl-CoA (R00833, EC 5.4.99.2). Catalysed by methylmalonyl-CoA mutase: scpA (JHX88_11690).

Reaction sequence 2:
(1) beta-D-Glucose 6-phosphate => D-Glucono-1,5-lactone 6-phosphate. beta-D-Glucose 6-phosphate + NADP+ <=> D-Glucono-1,5-lactone 6-phosphate + NADPH + H+ (R02736, EC 1.1.1.363, 1.1.1.49). Catalysed by glucose-6-phosphate 1-dehydrogenase: zwf (JHX88_10245). Alternatively: beta-D-Glucose 6-phosphate + NAD+ <=> D-Glucono-1,5-lactone 6-phosphate + NADH + H+ (R10907, EC 1.1.1.363). Catalysed by glucose-6-phosphate 1-dehydrogenase: zwf.
(2) D-Glucono-1,5-lactone 6-phosphate => 6-Phospho-D-gluconate. D-Glucono-1,5-lactone 6-phosphate + H2O <=> 6-Phospho-D-gluconate (R02035, EC 3.1.1.31). Catalysed by 6-phosphogluconolactonase: pgl (JHX88_10240).
(3) 6-Phospho-D-gluconate => D-Ribulose 5-phosphate. 6-Phospho-D-gluconate + NADP+ <=> D-Ribulose 5-phosphate + CO2 + NADPH + H+ (R01528, EC 1.1.1.44). Catalysed by 6-phosphogluconate dehydrogenase: gndA (JHX88_09405), gndA (JHX88_11520). Alternatively: 6-Phospho-D-gluconate + NAD+ <=> D-Ribulose 5-phosphate + CO2 + NADH + H+ (R10221, EC 1.1.1.343). Catalysed by 6-phosphogluconate dehydrogenase: gndA.
(4) D-Ribulose 5-phosphate <=> D-Xylulose 5-phosphate (R01529, EC 5.1.3.1). Catalysed by ribulose-phosphate 3-epimerase: JHX88_01995.
(5) From the product of step 3: D-Ribulose 5-phosphate <=> D-Ribose 5-phosphate. D-Ribose 5-phosphate <=> D-Ribulose 5-phosphate (R01056, EC 5.3.1.6). Catalysed by ribose 5-phosphate isomerase A: rpiA (JHX88_04690).
(6) D-Ribose 5-phosphate + D-Xylulose 5-phosphate <=> Sedoheptulose 7-phosphate + D-Glyceraldehyde 3-phosphate. Sedoheptulose 7-phosphate + D-Glyceraldehyde 3-phosphate <=> D-Ribose 5-phosphate + D-Xylulose 5-phosphate (R01641, EC 2.2.1.1). Catalysed by transketolase: tkt (JHX88_07015), JHX88_10990, JHX88_10995.
(7) Sedoheptulose 7-phosphate + D-Glyceraldehyde 3-phosphate <=> D-Erythrose 4-phosphate + D-Fructose 6-phosphate (R08575, EC 2.2.1.2). Catalysed by transaldolase: fsa (JHX88_01290).
(8) D-Erythrose 4-phosphate + D-Xylulose 5-phosphate <=> D-Fructose 6-phosphate + D-Glyceraldehyde 3-phosphate. D-Fructose 6-phosphate + D-Glyceraldehyde 3-phosphate <=> D-Erythrose 4-phosphate + D-Xylulose 5-phosphate (R01067, EC 2.2.1.1). Catalysed by transketolase: tkt, JHX88_10990, JHX88_10995.
(9) D-Fructose 6-phosphate <=> alpha-D-Glucose 6-phosphate. alpha-D-Glucose 6-phosphate <=> D-Fructose 6-phosphate (R13199, EC 5.3.1.9). Catalysed by glucose-6-phosphate isomerase: pgi (JHX88_10235).
(10) alpha-D-Glucose 6-phosphate <=> beta-D-Glucose 6-phosphate (R02739, EC 5.3.1.9). Catalysed by glucose-6-phosphate isomerase: pgi.

Reaction sequence 3:
(1) alpha-D-Glucose => alpha-D-Glucose 6-phosphate. ATP + alpha-D-Glucose <=> ADP + alpha-D-Glucose 6-phosphate (R01786, EC 2.7.1.2). Catalysed by glucokinase: JHX88_00185.
(2) alpha-D-Glucose 6-phosphate <=> D-Fructose 6-phosphate. Reaction R13199 (pgi), as in step 9 of reaction sequence 2.
(3) D-Fructose 6-phosphate => D-Fructose 1,6-bisphosphate. ATP + D-Fructose 6-phosphate <=> ADP + D-Fructose 1,6-bisphosphate (R00756, EC 2.7.1.11). Catalysed by 6-phosphofructokinase 2: JHX88_19180.
(4) D-Fructose 1,6-bisphosphate <=> Glycerone phosphate + D-Glyceraldehyde 3-phosphate (R01068, EC 4.1.2.13). Catalysed by fructose-bisphosphate aldolase, class II: JHX88_17220; fructose-bisphosphate aldolase, class I: JHX88_13610.
(5) Glycerone phosphate <=> D-Glyceraldehyde 3-phosphate. D-Glyceraldehyde 3-phosphate <=> Glycerone phosphate (R01015, EC 5.3.1.1). Catalysed by triosephosphate isomerase (TIM): JHX88_04655.
(6) D-Glyceraldehyde 3-phosphate <=> 3-Phospho-D-glyceroyl phosphate. D-Glyceraldehyde 3-phosphate + Orthophosphate + NAD+ <=> 3-Phospho-D-glyceroyl phosphate + NADH + H+ (R01061, EC 1.2.1.12). Catalysed by glyceraldehyde 3-phosphate dehydrogenase (phosphorylating): gap (JHX88_04340).
(7) 3-Phospho-D-glyceroyl phosphate <=> 3-Phospho-D-glycerate. ATP + 3-Phospho-D-glycerate <=> ADP + 3-Phospho-D-glyceroyl phosphate (R01512, EC 2.7.2.3). Catalysed by phosphoglycerate kinase: JHX88_13615.
(8) 3-Phospho-D-glycerate <=> 2-Phospho-D-glycerate. 2-Phospho-D-glycerate <=> 3-Phospho-D-glycerate (R01518, EC 5.4.2.12). Catalysed by 2,3-bisphosphoglycerate-independent phosphoglycerate mutase: JHX88_06750.
(9) 2-Phospho-D-glycerate <=> Phosphoenolpyruvate. 2-Phospho-D-glycerate <=> Phosphoenolpyruvate + H2O (R00658, EC 4.2.1.11). Catalysed by enolase 1/2/3: eno (JHX88_08710).
(10) Phosphoenolpyruvate => Pyruvate. ATP + Pyruvate <=> ADP + Phosphoenolpyruvate (R00200, EC 2.7.1.40). Catalysed by pyruvate kinase: pyk (JHX88_01755).

Reaction sequence 4:
(1) Acetyl-CoA + Oxaloacetate <=> Citrate. Citrate + CoA <=> Acetyl-CoA + H2O + Oxaloacetate (R00351, EC 2.3.3.1). Catalysed by citrate synthase: JHX88_12645.
(2) Citrate => Isocitrate. Citrate <=> cis-Aconitate + H2O (R01325, EC 4.2.1.3). Catalysed by aconitate hydratase: acnA (JHX88_08405). Then: Isocitrate <=> cis-Aconitate + H2O (R01900, EC 4.2.1.3). Catalysed by aconitate hydratase: acnA. Alternatively: Citrate <=> Isocitrate (R01324, EC 4.2.1.3). Catalysed by aconitate hydratase: acnA.
(3) Isocitrate => 2-Oxoglutarate. Isocitrate + NADP+ <=> Oxalosuccinate + NADPH + H+ (R01899, EC 1.1.1.42). Catalysed by isocitrate dehydrogenase: JHX88_13970. Then: Oxalosuccinate <=> 2-Oxoglutarate + CO2 (R00268, EC 1.1.1.42). Catalysed by isocitrate dehydrogenase: JHX88_13970. Alternatively: Isocitrate + NADP+ <=> 2-Oxoglutarate + CO2 + NADPH + H+ (R00267, EC 1.1.1.42). Catalysed by isocitrate dehydrogenase: JHX88_13970.
(4) 2-Oxoglutarate + Enzyme N6-(lipoyl)lysine => [Dihydrolipoyllysine-residue succinyltransferase] S-succinyldihydrolipoyllysine. 2-Oxoglutarate + Thiamin diphosphate <=> 3-Carboxy-1-hydroxypropyl-ThPP + CO2 (R00621, EC 1.2.4.2). Catalysed by 2-oxoglutarate dehydrogenase E1 component: JHX88_13575. Then: 3-Carboxy-1-hydroxypropyl-ThPP + Enzyme N6-(lipoyl)lysine <=> [Dihydrolipoyllysine-residue succinyltransferase] S-succinyldihydrolipoyllysine + Thiamin diphosphate (R03316, EC 1.2.4.2). Catalysed by 2-oxoglutarate dehydrogenase E1 component: JHX88_13575. Alternatively: 2-Oxoglutarate + Enzyme N6-(lipoyl)lysine <=> [Dihydrolipoyllysine-residue succinyltransferase] S-succinyldihydrolipoyllysine + CO2 (R01700, EC 1.2.4.2). Catalysed by 2-oxoglutarate dehydrogenase E1 component: JHX88_13575.
(5) [Dihydrolipoyllysine-residue succinyltransferase] S-succinyldihydrolipoyllysine => Succinyl-CoA + Enzyme N6-(dihydrolipoyl)lysine. Succinyl-CoA + Enzyme N6-(dihydrolipoyl)lysine <=> CoA + [Dihydrolipoyllysine-residue succinyltransferase] S-succinyldihydrolipoyllysine (R02570, EC 2.3.1.61). Catalysed by 2-oxoglutarate dehydrogenase E2 component (dihydrolipoamide succinyltransferase): odhB (JHX88_13580).
(6) Enzyme N6-(dihydrolipoyl)lysine => Enzyme N6-(lipoyl)lysine. Enzyme N6-(dihydrolipoyl)lysine + NAD+ <=> Enzyme N6-(lipoyl)lysine + NADH + H+ (R07618, EC 1.8.1.4). Catalysed by dihydrolipoyl dehydrogenase: lpdA (JHX88_10845), lpdA (JHX88_13600), lpdA (JHX88_14170).
(7) Succinyl-CoA <=> Succinate. ATP + Succinate + CoA <=> ADP + Orthophosphate + Succinyl-CoA (R00405, EC 6.2.1.5). Catalysed by succinyl-CoA synthetase alpha subunit: sucD (JHX88_03260), sucD (JHX88_13565); succinyl-CoA synthetase beta subunit: sucC (JHX88_03255), sucC (JHX88_13560).
(8) Succinate <=> Fumarate. Quinone + Succinate <=> Hydroquinone + Fumarate (R02164, EC 1.3.5.1). Catalysed by succinate dehydrogenase flavoprotein subunit: JHX88_13510; succinate dehydrogenase iron-sulfur subunit: JHX88_13490; succinate dehydrogenase cytochrome b subunit: sdhC (JHX88_13520); succinate dehydrogenase membrane anchor subunit: sdhD (JHX88_13515).
(9) Fumarate <=> (S)-Malate. (S)-Malate <=> Fumarate + H2O (R01082, EC 4.2.1.2). Catalysed by fumarate hydratase, class II: fumC (JHX88_01210).
(10) (S)-Malate <=> Oxaloacetate. (S)-Malate + NAD+ <=> Oxaloacetate + NADH + H+ (R00342, EC 1.1.1.37). Catalysed by malate dehydrogenase: mdh (JHX88_13550).

Reaction sequence 5:
(1) beta-D-Glucose 6-phosphate => D-Glucono-1,5-lactone 6-phosphate. Reaction R02736 (zwf), as in step 1 of reaction sequence 2.
(2) D-Glucono-1,5-lactone 6-phosphate => 6-Phospho-D-gluconate. Reaction R02035 (pgl), as in step 2 of reaction sequence 2.
(3) 6-Phospho-D-gluconate => 2-Dehydro-3-deoxy-6-phospho-D-gluconate. 6-Phospho-D-gluconate <=> 2-Dehydro-3-deoxy-6-phospho-D-gluconate + H2O (R02036, EC 4.2.1.12). Catalysed by phosphogluconate dehydratase: JHX88_08335.
(4) 2-Dehydro-3-deoxy-6-phospho-D-gluconate <=> D-Glyceraldehyde 3-phosphate + Pyruvate (R05605, EC 4.1.2.14). Catalysed by 2-dehydro-3-deoxyphosphogluconate aldolase / (4S)-4-hydroxy-2-oxoglutarate aldolase: eda (JHX88_04725).

Reaction sequence 6:
(1) Glycine + Lipoylprotein <=> [Protein]-S8-aminomethyldihydrolipoyllysine + CO2 (R03425, EC 1.4.4.2). Catalysed by glycine cleavage system P protein (glycine dehydrogenase): gcvP (JHX88_20560).
(2) [Protein]-S8-aminomethyldihydrolipoyllysine + Tetrahydrofolate <=> Dihydrolipoylprotein + 5,10-Methylenetetrahydrofolate + Ammonia (R04125, EC 2.1.2.10). Catalysed by glycine cleavage system T protein (aminomethyltransferase): JHX88_20395, JHX88_20400, gcvT (JHX88_20570).
(3) Dihydrolipoylprotein => Lipoylprotein. Dihydrolipoylprotein + NAD+ <=> Lipoylprotein + NADH + H+ (R03815, EC 1.8.1.4). Catalysed by dihydrolipoyl dehydrogenase: lpdA.
(4) From the substrate of step 2: Glycine + Tetrahydrofolate => Ammonia + 5,10-Methylenetetrahydrofolate. Glycine + Tetrahydrofolate + NAD+ <=> 5,10-Methylenetetrahydrofolate + Ammonia + CO2 + NADH + H+ (R01221, EC 1.4.1.27). Catalysed by glycine cleavage system P protein (glycine dehydrogenase): gcvP; dihydrolipoyl dehydrogenase: lpdA; glycine cleavage system T protein (aminomethyltransferase): JHX88_20395, JHX88_20400, gcvT; glycine cleavage system H protein: gcvH (JHX88_20565).

Reaction sequence 7:
(1) 3-Phospho-D-glycerate => 3-Phosphonooxypyruvate. 3-Phospho-D-glycerate + NAD+ <=> 3-Phosphonooxypyruvate + NADH + H+ (R01513, EC 1.1.1.95). Catalysed by D-3-phosphoglycerate dehydrogenase / 2-oxoglutarate reductase: JHX88_01560.
(2) 3-Phosphonooxypyruvate => O-Phospho-L-serine. O-Phospho-L-serine + 2-Oxoglutarate <=> 3-Phosphonooxypyruvate + L-Glutamate (R04173, EC 2.6.1.52). Catalysed by phosphoserine aminotransferase: JHX88_01565.
(3) O-Phospho-L-serine => L-Serine. O-Phospho-L-serine + H2O <=> L-Serine + Orthophosphate (R00582, EC 3.1.3.3). Catalysed by phosphoserine phosphatase: serB (JHX88_20175).

Reaction sequence 8:
(1) L-Serine => O-Acetyl-L-serine. L-Serine + Acetyl-CoA <=> O-Acetyl-L-serine + CoA (R00586, EC 2.3.1.30). Catalysed by serine O-acetyltransferase: cysE (JHX88_06965), JHX88_19555.
(2) O-Acetyl-L-serine + Hydrogen sulfide => L-Cysteine. O-Acetyl-L-serine + Hydrogen sulfide <=> L-Cysteine + Acetate (R00897, EC 2.5.1.47). Catalysed by cysteine synthase: JHX88_04480.

Reaction sequence 9:
(1) (S)-Malate <=> Pyruvate + CO2. (S)-Malate + NADP+ <=> Pyruvate + CO2 + NADPH + H+ (R00216, EC 1.1.1.40). Catalysed by malate dehydrogenase (oxaloacetate-decarboxylating)(NADP+): JHX88_03370, JHX88_11725.
(2) Pyruvate => Phosphoenolpyruvate. ATP + Pyruvate + Orthophosphate <=> AMP + Phosphoenolpyruvate + Diphosphate (R00206, EC 2.7.9.1). Catalysed by pyruvate, orthophosphate dikinase: JHX88_13630.

Reaction sequence 10 (genes listed for only part of it):
(1) CO2 + D-Ribulose 1,5-bisphosphate => 3-Phospho-D-glycerate. Reaction R00024. No gene is listed for this step.
(2) 3-Phospho-D-glycerate <=> 3-Phospho-D-glyceroyl phosphate. Reaction R01512 (JHX88_13615), as in step 7 of reaction sequence 3.
(3) 3-Phospho-D-glyceroyl phosphate <=> D-Glyceraldehyde 3-phosphate. Reaction R01061 (gap), as in step 6 of reaction sequence 3.
(4) D-Glyceraldehyde 3-phosphate <=> Glycerone phosphate. Reaction R01015 (JHX88_04655), as in step 5 of reaction sequence 3.
(5) D-Glyceraldehyde 3-phosphate + Glycerone phosphate <=> D-Fructose 1,6-bisphosphate. Reaction R01068 (JHX88_17220, JHX88_13610), as in step 4 of reaction sequence 3.
(6) D-Fructose 1,6-bisphosphate => D-Fructose 6-phosphate. D-Fructose 1,6-bisphosphate + H2O <=> D-Fructose 6-phosphate + Orthophosphate (R00762, EC 3.1.3.11). Catalysed by fructose-1,6-bisphosphatase I: JHX88_17225; fructose-1,6-bisphosphatase II / sedoheptulose-1,7-bisphosphatase: glpX (JHX88_12620).
(7) D-Fructose 6-phosphate + D-Glyceraldehyde 3-phosphate <=> D-Erythrose 4-phosphate + D-Xylulose 5-phosphate. Reaction R01067 (tkt, JHX88_10990, JHX88_10995), as in step 8 of reaction sequence 2.
(8) D-Erythrose 4-phosphate + Glycerone phosphate => Sedoheptulose 1,7-bisphosphate. Sedoheptulose 1,7-bisphosphate <=> Glycerone phosphate + D-Erythrose 4-phosphate (R01829, EC 4.1.2.13). Catalysed by fructose-bisphosphate aldolase, class II: JHX88_17220; fructose-bisphosphate aldolase, class I: JHX88_13610.
(9) From the product of step 7: D-Erythrose 4-phosphate + D-Fructose 6-phosphate <=> Sedoheptulose 7-phosphate + D-Glyceraldehyde 3-phosphate. Reaction R08575 (fsa), as in step 7 of reaction sequence 2.
(10) From the product of step 8: Sedoheptulose 1,7-bisphosphate => Sedoheptulose 7-phosphate. Sedoheptulose 1,7-bisphosphate + H2O <=> Sedoheptulose 7-phosphate + Orthophosphate (R01845, EC 3.1.3.11, 3.1.3.37). Catalysed by fructose-1,6-bisphosphatase II / sedoheptulose-1,7-bisphosphatase: glpX.
(11) Sedoheptulose 7-phosphate + D-Glyceraldehyde 3-phosphate <=> D-Ribose 5-phosphate + D-Xylulose 5-phosphate. Reaction R01641 (tkt, JHX88_10990, JHX88_10995), as in step 6 of reaction sequence 2.
(12) D-Ribose 5-phosphate <=> D-Ribulose 5-phosphate. Reaction R01056 (rpiA), as in step 5 of reaction sequence 2.
(13) From the product of step 11: D-Xylulose 5-phosphate <=> D-Ribulose 5-phosphate. Reaction R01529 (JHX88_01995), as in step 4 of reaction sequence 2.
(14) D-Ribulose 5-phosphate => D-Ribulose 1,5-bisphosphate. ATP + D-Ribulose 5-phosphate <=> ADP + D-Ribulose 1,5-bisphosphate (R01523, EC 2.7.1.19). Catalysed by phosphoribulokinase: JHX88_05085.

Reaction sequence 11 (genes listed for only part of it):
(1) Acetyl-CoA => Malonyl-CoA. ATP + Acetyl-CoA + HCO3- <=> ADP + Orthophosphate + Malonyl-CoA (R00742, EC 6.4.1.2). Catalysed by acetyl-CoA carboxylase, biotin carboxylase subunit: accC (JHX88_11560), accC (JHX88_13100); acetyl-CoA carboxylase carboxyl transferase subunit alpha: JHX88_18810; acetyl-CoA carboxylase carboxyl transferase subunit beta: JHX88_01485; acetyl-CoA carboxylase biotin carboxyl carrier protein: accB (JHX88_13095).
(2) Malonyl-CoA => 3-Oxopropanoate. Reaction R00740. No gene is listed for this step.
(3) 3-Oxopropanoate => 3-Hydroxypropanoate. Reaction R09289. No gene is listed for this step.
(4) 3-Hydroxypropanoate => 3-Hydroxypropionyl-CoA. Reaction R09286. No gene is listed for this step.
(5) 3-Hydroxypropionyl-CoA => Propenoyl-CoA. 3-Hydroxypropionyl-CoA <=> Propenoyl-CoA + H2O (R03045, EC 4.2.1.17). Catalysed by 3-hydroxyacyl-CoA dehydrogenase / enoyl-CoA hydratase / 3-hydroxybutyryl-CoA epimerase: JHX88_01005.
(6) Propenoyl-CoA => Propanoyl-CoA. Reaction R00919. No gene is listed for this step.
(7) Propanoyl-CoA => (S)-Methylmalonyl-CoA. Reaction R01859 (JHX88_11670, JHX88_11645), as in step 12 of reaction sequence 1.
(8) (S)-Methylmalonyl-CoA => (R)-Methylmalonyl-CoA. Reaction R02765 (mce), as in step 13 of reaction sequence 1.
(9) (R)-Methylmalonyl-CoA => Succinyl-CoA. Reaction R00833 (scpA), as in step 14 of reaction sequence 1.
(10) Succinyl-CoA <=> Succinate. Reaction R00406. No gene is listed for this step.
(11) Succinate <=> Fumarate. Reaction R02164 (JHX88_13510, JHX88_13490, sdhC, sdhD), as in step 8 of reaction sequence 4.
(12) Fumarate <=> (S)-Malate. Reaction R01082 (fumC), as in step 9 of reaction sequence 4.
(13) (S)-Malate <=> L-Malyl-CoA. Reaction R00406. No gene is listed for this step.
(14) L-Malyl-CoA <=> Acetyl-CoA + Glyoxylate. Reaction R00473 (JHX88_01975, JHX88_17895, JHX88_20315), as in step 10 of reaction sequence 1.
(15) From the product of step 6: Propanoyl-CoA <=> L-erythro-3-Methylmalyl-CoA. Reaction R00934 (JHX88_01975, JHX88_17895, JHX88_20315), as in step 9 of reaction sequence 1.
(16) L-erythro-3-Methylmalyl-CoA <=> 2-Methylfumaryl-CoA. Reaction R05076 (JHX88_13525), as in step 8 of reaction sequence 1.
(17) 2-Methylfumaryl-CoA => 3-Methylfumaryl-CoA. Reaction R09283. No gene is listed for this step.
(18) 3-Methylfumaryl-CoA => (3S)-Citramalyl-CoA. 3-Methylfumaryl-CoA + H2O <=> (3S)-Citramalyl-CoA (R09282, EC 4.2.1.153). Catalysed by 3-methylfumaryl-CoA hydratase: JHX88_01625.
(19) (3S)-Citramalyl-CoA <=> Acetyl-CoA + Pyruvate (R00237, EC 4.1.3.25). Catalysed by malyl-CoA/(S)-citramalyl-CoA lyase: JHX88_01975, JHX88_17895, JHX88_20315.

Reaction sequence 12 (genes listed for only part of it):
(1) Glycine => L-Serine. 5,10-Methylenetetrahydrofolate + Glycine + H2O <=> Tetrahydrofolate + L-Serine (R00945, EC 2.1.2.1). Catalysed by glycine hydroxymethyltransferase: JHX88_06305, JHX88_17860, JHX88_20280.
(2) L-Serine => Hydroxypyruvate. L-Serine + Glyoxylate <=> Hydroxypyruvate + Glycine (R00588, EC 2.6.1.45). Catalysed by alanine-glyoxylate transaminase / serine-glyoxylate transaminase / serine-pyruvate transaminase: JHX88_05840, JHX88_08080.
(3) Hydroxypyruvate => D-Glycerate. Reaction R01388. No gene is listed for this step.
(4) D-Glycerate => 2-Phospho-D-glycerate. D-Glycerate + ATP <=> 2-Phospho-D-glycerate + ADP (R08572, EC 2.7.1.165). Catalysed by glycerate 2-kinase: JHX88_17890, JHX88_20320.
(5) 2-Phospho-D-glycerate <=> Phosphoenolpyruvate. Reaction R00658 (eno), as in step 9 of reaction sequence 3.
(6) Phosphoenolpyruvate => Oxaloacetate. Orthophosphate + Oxaloacetate <=> H2O + Phosphoenolpyruvate + CO2 (R00345, EC 4.1.1.31). Catalysed by phosphoenolpyruvate carboxylase: JHX88_17865, JHX88_20285.
(7) Oxaloacetate <=> (S)-Malate. Reaction R00342 (mdh), as in step 10 of reaction sequence 4.
(8) (S)-Malate => L-Malyl-CoA. ATP + (S)-Malate + CoA <=> ADP + Orthophosphate + L-Malyl-CoA (R01256, EC 6.2.1.9). Catalysed by malate-CoA ligase subunit alpha: sucD (JHX88_17875), sucD (JHX88_20295); malate-CoA ligase subunit beta: JHX88_17880, JHX88_20300.
(9) L-Malyl-CoA <=> Glyoxylate. Reaction R00473 (JHX88_01975, JHX88_17895, JHX88_20315), as in step 10 of reaction sequence 1.
(10) Glyoxylate => Glycine. Reaction R00588 (JHX88_05840, JHX88_08080), as in step 2 of reaction sequence 12.

Further reactions:
Crotonoyl-CoA <=> (S)-3-Hydroxybutanoyl-CoA. (S)-3-Hydroxybutanoyl-CoA <=> Crotonoyl-CoA + H2O (R03026, EC 4.2.1.150, 4.2.1.17). Catalysed by short-chain-enoyl-CoA hydratase: JHX88_20970; 3-hydroxyacyl-CoA dehydrogenase / enoyl-CoA hydratase / 3-hydroxybutyryl-CoA epimerase: JHX88_01005.
(S)-3-Hydroxybutanoyl-CoA <=> Acetoacetyl-CoA. (S)-3-Hydroxybutanoyl-CoA + NAD+ <=> Acetoacetyl-CoA + NADH + H+ (R01975, EC 1.1.1.35). Catalysed by 3-hydroxyacyl-CoA dehydrogenase / enoyl-CoA hydratase / 3-hydroxybutyryl-CoA epimerase: JHX88_01005; 3-hydroxyacyl-CoA dehydrogenase: JHX88_11370, JHX88_12815, JHX88_15005.
Pyruvate => Oxaloacetate. ATP + Pyruvate + HCO3- <=> ADP + Orthophosphate + Oxaloacetate (R00344, EC 6.4.1.1). Catalysed by pyruvate carboxylase: pyc (JHX88_12220).
Glyoxylate + L-Glutamate => 2-Oxoglutarate + Glycine. Glycine + 2-Oxoglutarate <=> Glyoxylate + L-Glutamate (R00372, EC 2.6.1.44). Catalysed by alanine-glyoxylate transaminase / serine-glyoxylate transaminase / serine-pyruvate transaminase: JHX88_05840, JHX88_08080.
Glyoxylate => Glycine. L-Alanine + Glyoxylate <=> Pyruvate + Glycine (R00369, EC 2.6.1.44). Catalysed by alanine-glyoxylate transaminase / serine-glyoxylate transaminase / serine-pyruvate transaminase: JHX88_05840, JHX88_08080.
Acetyl phosphate <=> Acetyl-CoA. Acetyl-CoA + Orthophosphate <=> CoA + Acetyl phosphate (R00230, EC 2.3.1.8). Catalysed by phosphate acetyltransferase: JHX88_01720.
Acetate => Acetyl-CoA. ATP + Acetate + CoA <=> AMP + Diphosphate + Acetyl-CoA (R00235, EC 6.2.1.1). Catalysed by acetyl-CoA synthetase: JHX88_06265, acs (JHX88_13255).
Formate + Tetrahydrofolate => 10-Formyltetrahydrofolate. Tetrahydrofolate + Formate + ATP <=> ADP + Orthophosphate + 10-Formyltetrahydrofolate (R00943, EC 6.3.4.3). Catalysed by formate--tetrahydrofolate ligase: JHX88_17905, JHX88_18320.
10-Formyltetrahydrofolate => 5,10-Methenyltetrahydrofolate. 5,10-Methenyltetrahydrofolate + H2O <=> 10-Formyltetrahydrofolate + H+ (R01655, EC 3.5.4.9). Catalysed by methylenetetrahydrofolate dehydrogenase (NADP+) / methenyltetrahydrofolate cyclohydrolase: folD (JHX88_06835), folD (JHX88_17900), folD (JHX88_20425).
5,10-Methenyltetrahydrofolate => 5,10-Methylenetetrahydrofolate. 5,10-Methylenetetrahydrofolate + NADP+ <=> 5,10-Methenyltetrahydrofolate + NADPH (R01220, EC 1.5.1.5). Catalysed by methylenetetrahydrofolate dehydrogenase (NADP+) / methenyltetrahydrofolate cyclohydrolase: folD.
5,10-Methylenetetrahydrofolate => 5-Methyltetrahydrofolate. 5-Methyltetrahydrofolate + NAD+ <=> 5,10-Methylenetetrahydrofolate + NADH + H+ (R07168, EC 1.5.1.54). Catalysed by methylenetetrahydrofolate reductase (NADH): metF (JHX88_02620), metF (JHX88_08470), JHX88_08510.
3-Oxopropanoate => Acetyl-CoA. 3-Oxopropanoate + CoA + NAD+ <=> Acetyl-CoA + CO2 + NADH + H+ (R00705, EC 1.2.1.18, 1.2.1.27). Catalysed by malonate-semialdehyde dehydrogenase (acetylating) / methylmalonate-semialdehyde dehydrogenase: JHX88_04220.
3-Oxopropanoate => Acetyl-CoA. 3-Oxopropanoate + CoA + NADP+ <=> Acetyl-CoA + CO2 + NADPH + H+ (R00706, EC 1.2.1.18). Catalysed by malonate-semialdehyde dehydrogenase (acetylating) / methylmalonate-semialdehyde dehydrogenase: JHX88_04220.
2-Dehydro-3-deoxy-D-gluconate => 2-Dehydro-3-deoxy-6-phospho-D-gluconate. ATP + 2-Dehydro-3-deoxy-D-gluconate <=> ADP + 2-Dehydro-3-deoxy-6-phospho-D-gluconate (R01541, EC 2.7.1.45). Catalysed by 2-dehydro-3-deoxygluconokinase: JHX88_17380.
Oxaloacetate => Phosphoenolpyruvate. ATP + Oxaloacetate <=> ADP + Phosphoenolpyruvate + CO2 (R00341, EC 4.1.1.49). Catalysed by phosphoenolpyruvate carboxykinase (ATP): JHX88_18740.
D-Ribose 5-phosphate <=> 5-Phospho-alpha-D-ribose 1-diphosphate. ATP + D-Ribose 5-phosphate <=> AMP + 5-Phospho-alpha-D-ribose 1-diphosphate (R01049, EC 2.7.6.1). Catalysed by ribose-phosphate pyrophosphokinase: JHX88_08645.
2-Oxoglutarate <=> L-Glutamate. L-Glutamate + NADP+ + H2O <=> 2-Oxoglutarate + Ammonia + NADPH + H+ (R00248, EC 1.4.1.3). Catalysed by glutamate dehydrogenase (NAD(P)+): JHX88_05710.
(Z)-But-2-ene-1,2,3-tricarboxylate <=> (2S,3R)-3-Hydroxybutane-1,2,3-tricarboxylate. (2S,3R)-3-Hydroxybutane-1,2,3-tricarboxylate <=> (Z)-But-2-ene-1,2,3-tricarboxylate + H2O (R04425, EC 4.2.1.99). Catalysed by aconitate hydratase A / 2-methylisocitrate dehydratase: acnA.
(S)-Malate <=> Acetyl-CoA + Glyoxylate. (S)-Malate + CoA <=> Acetyl-CoA + H2O + Glyoxylate (R00472, EC 2.3.3.9). Catalysed by malate synthase: JHX88_02870.
Pyruvate => Acetyl-CoA. Pyruvate + CoA + NAD+ <=> Acetyl-CoA + CO2 + NADH + H+ (R00209, EC 1.2.1.104). Catalysed by pyruvate dehydrogenase E1 component subunit alpha: pdhA (JHX88_04360); pyruvate dehydrogenase E1 component subunit beta: JHX88_04355; pyruvate dehydrogenase E1 component: mdeB (JHX88_10855), JHX88_21850; dihydrolipoyl dehydrogenase: lpdA; pyruvate dehydrogenase E2 component (dihydrolipoyllysine-residue acetyltransferase): JHX88_04350, JHX88_10850.
(S)-3-Hydroxybutanoyl-CoA <=> Acetoacetyl-CoA. (S)-3-Hydroxybutanoyl-CoA + NADP+ <=> Acetoacetyl-CoA + NADPH + H+ (R01976, EC 1.1.1.157). Catalysed by 3-hydroxybutyryl-CoA dehydrogenase: JHX88_18690, JHX88_21145.
2-Oxoglutarate => Succinyl-CoA. 2-Oxoglutarate + CoA + NAD+ <=> Succinyl-CoA + CO2 + NADH + H+ (R08549, EC 1.2.1.105). Catalysed by 2-oxoglutarate dehydrogenase E1 component: JHX88_13575; dihydrolipoyl dehydrogenase: lpdA; 2-oxoglutarate dehydrogenase E2 component (dihydrolipoamide succinyltransferase): odhB.
alpha-D-Glucose 6-phosphate <=> beta-D-Fructose 6-phosphate (R02740, EC 5.3.1.9). Catalysed by glucose-6-phosphate isomerase: pgi.
L-Serine => Ammonia + Pyruvate. L-Serine <=> Pyruvate + Ammonia (R00220, EC 4.3.1.17, 4.3.1.19). Catalysed by L-serine dehydratase: JHX88_03115; threonine dehydratase: ilvA (JHX88_08245), eutB (JHX88_09825), JHX88_18325.
Formate => CO2. Formate + NAD+ <=> H+ + CO2 + NADH (R00519, EC 1.17.1.9). Catalysed by formate dehydrogenase major subunit: JHX88_00505, fdhF (JHX88_00520), fdhF (JHX88_14355); formate dehydrogenase iron-sulfur subunit: JHX88_00510, JHX88_14360; formate dehydrogenase subunit delta: JHX88_14345; formate dehydrogenase subunit gamma: JHX88_00515, JHX88_14365; formate dehydrogenase beta subunit: JHX88_00525.
Dimethylamine => Methylamine. Dimethylamine + H2O + Electron-transferring flavoprotein <=> Methylamine + Formaldehyde + Reduced electron-transferring flavoprotein (R01588, EC 1.5.8.1). Catalysed by dimethylamine/trimethylamine dehydrogenase: JHX88_10600.
Trimethylamine => Dimethylamine. Trimethylamine + H2O + Electron-transferring flavoprotein <=> Dimethylamine + Formaldehyde + Reduced electron-transferring flavoprotein (R02511, EC 1.5.8.2). Catalysed by dimethylamine/trimethylamine dehydrogenase: JHX88_10600.
D-Gluconic acid => 6-Phospho-D-gluconate. ATP + D-Gluconic acid <=> ADP + 6-Phospho-D-gluconate (R01737, EC 2.7.1.12). Catalysed by gluconokinase: JHX88_11535, JHX88_16065.
Formaldehyde => Formate. S-Formylglutathione + H2O <=> Formate + Glutathione (R00527, EC 3.1.2.12). Catalysed by S-formylglutathione hydrolase: fghA (JHX88_20905).
Formaldehyde => Formate. Glutathione + Formaldehyde <=> S-(Hydroxymethyl)glutathione (R06982, EC 4.4.1.22). Catalysed by S-(hydroxymethyl)glutathione synthase: gfa (JHX88_18560), gfa (JHX88_20885).
Formaldehyde => Formate. S-(Hydroxymethyl)glutathione + NAD+ <=> S-Formylglutathione + NADH + H+ (R06983, EC 1.1.1.284). Catalysed by S-(hydroxymethyl)glutathione dehydrogenase / alcohol dehydrogenase: JHX88_20890.
D-Glucono-1,5-lactone => D-Gluconic acid. D-Glucono-1,5-lactone + H2O <=> D-Gluconic acid (R01519, EC 3.1.1.17). Catalysed by gluconolactonase: JHX88_04195, JHX88_11425.

The pathway described above: Carbon metabolism - Paracoccus saliphilus
KEGG pathway psap01200
Class: Pathway map

Carbon metabolism is the most basic aspect of life. This map presents an overall view of central carbon metabolism, where the number of carbons is shown for each compound denoted by a circle, excluding a cofactor (CoA, CoM, THF, or THMPT) that is replaced by an asterisk. The map contains carbon utilization pathways of glycolysis (map00010), pentose phosphate pathway (map00030), and citrate cycle (map00020), and six known carbon fixation pathways (map00710 and map00720) as well as some pathways of methane metabolism (map00680). The six carbon fixation pathways are: (1) reductive pentose phosphate cycle (Calvin cycle) in plants and cyanobacteria that perform oxygenic photosynthesis, (2) reductive citrate cycle in photosynthetic green sulfur bacteria and some chemolithoautotrophs, (3) 3-hydroxypropionate bi-cycle in photosynthetic green nonsulfur bacteria, two variants of 4-hydroxybutyrate pathways in Crenarchaeota called (4) hydroxypropionate-hydroxybutyrate cycle and (5) dicarboxylate-hydroxybutyrate cycle, and (6) reductive acetyl-CoA pathway in methanogenic bacteria.

Modules complete in this genome:
Serine biosynthesis, glycerate-3P => serine (M00020)
Cysteine biosynthesis, serine => cysteine (M00021)
Citrate cycle, first carbon oxidation, oxaloacetate => 2-oxoglutarate (M00010)
Citrate cycle, second carbon oxidation, 2-oxoglutarate => oxaloacetate (M00011)
Glycolysis, core module involving three-carbon compounds (M00002)
Pentose phosphate pathway (Pentose phosphate cycle) (M00004)
PRPP biosynthesis, ribose-5P => PRPP (M00005)
Pentose phosphate pathway, oxidative phase, glucose-6P => ribulose-5P (M00006)
Glycolysis (Embden-Meyerhof pathway), glucose => pyruvate (M00001)
Pentose phosphate pathway, non-oxidative phase, fructose-6P => ribose-5P (M00007)
Entner-Doudoroff pathway, glucose-6P => glyceraldehyde-3P + pyruvate (M00008)
Citrate cycle (TCA cycle, Krebs cycle) (M00009)
Ethylmalonyl pathway (M00373)
Propanoyl-CoA metabolism, propanoyl-CoA => succinyl-CoA (M00741)
Glycine cleavage system (M00621)
CAM (Crassulacean acid metabolism), dark (M00168)
Pyruvate oxidation, pyruvate => acetyl-CoA (M00307)
CAM (Crassulacean acid metabolism), light (M00169)
